Cysteine Metabolism in an organism or community that the file does not name
Subsystem of E. coli iJR904 (bioasp/meneco-pp), a genome-scale metabolic model of an organism or community that the file does not name. It holds 10 reactions.
The model file names no subsystems; reactions are grouped by the subsystem or pathway that their identifiers have in BiGG, VMH, KEGG or MetaCyc, so a group may be only a fragment of its pathway.

1. Alanyl aminopeptidase (cys-gly) (AMPTASECG), EC 3.4.11.1, 3.4.11.2, 3.4.11.23
   Cys Gly C5H10N2O3S + H2O -> cys-L + Glycine  (cytosol)

2. D-cysteine desulfhydrase (CYSDDS), EC 4.4.1.15
   cys-D + H2O -> Pyruvate + Hydrogen sulfide + Ammonium  (cytosol)

3. Cysteine synthase (CYSS), EC 2.5.1.47, 2.5.1.65
   O-Acetyl-L-serine + Hydrogen sulfide -> Acetate + H+ + cys-L  (cytosol)

4. 3-mercaptopyruvate sulfurtransferase (MCPST), EC 2.8.1.2
   Hydrogen cyanide + Mercaptopyruvate -> Pyruvate + Thiocyanate + H+  (cytosol)

5. Sulfate adenyltransferase (SADT2), EC 2.7.7.4
   ATP C10H12N5O13P3 + GTP C10H12N5O14P3 + H2O + Sulfate -> Diphosphate + Phosphate + GDP C10H12N5O11P2 + Adenosine 5'-phosphosulfate  (cytosol)

6. Adenylyl-sulfate kinase (ADSK), EC 2.7.1.25
   Adenosine 5'-phosphosulfate + ATP C10H12N5O13P3 -> ADP C10H12N5O10P2 + H+ + 3'-Phosphoadenylyl sulfate  (cytosol)

7. Phosphoadenylyl-sulfate reductase (thioredoxin) (PAPSR), EC 1.8.4.8
   3'-Phosphoadenylyl sulfate + Reduced thioredoxin -> Sulfite + 2 H+ + Oxidized thioredoxin + Adenosine 3',5'-bisphosphate  (cytosol)

8. 3',5'-bisphosphate nucleotidase (BPNT), EC 3.1.3.7, 3.1.3.97
   H2O + Adenosine 3',5'-bisphosphate -> Phosphate + AMP C10H12N5O7P  (cytosol)

9. Phosphoadenylyl-sulfate reductase (glutaredoxin) (PAPSR2), EC 1.8.4.8
   Glutaredoxin (reduced) + 3'-Phosphoadenylyl sulfate -> Sulfite + 2 H+ + Adenosine 3',5'-bisphosphate + Glutaredoxin (oxidized)  (cytosol)

10. Serine O-acetyltransferase (SERAT), EC 2.3.1.30
   Acetyl-CoA + ser-L <-> O-Acetyl-L-serine + CoA  (cytosol)